Actinoplanes_sp_OR16_lcp (mifne/co-cultivation-metabolic-atlas): Aromatic Compounds Degradation, B Ketoadipate pathway
Organism: Actinoplanes sp. OR16
9 reactions and 13 genes.
The model file names no subsystems; reactions are grouped by the subsystem or pathway that their identifiers have in BiGG, VMH, KEGG or MetaCyc, so a group may be only a fragment of its pathway.

reaction | equation | compartment | EC | gene rule | PMID
4HBHYOX: 4 hydroxybenzoate NADPHoxygen oxidoreductase  3 hydroxylating | 4-Hydroxybenzoate + H+ + NADPH + O2 -> 3,4-Dihydroxybenzoate + H2O + NADP+ | cytosol | 1.14.13.2, 1.14.13.33 | ACTI_55130 | -
PCADYOX: Protocatechuate 3 4 dioxygenase | 3,4-Dihydroxybenzoate + O2 -> Cis,cis-Butadiene-1,2,4-tricarboxylate + 2 H+ | cytosol | 1.13.11.3 | ACTI_55150 and ACTI_55160 | -
MUCCY_kt: 3 carboxy cis cis muconate cycloisomerase | Cis,cis-Butadiene-1,2,4-tricarboxylate + H+ -> 4-Carboxymuconolactone | cytosol | 5.5.1.2 | ACTI_55170 | -
4CMLCL_kt: 4-CARBOXYMUCONOLACTONE-DECARBOXYLASE-RXN | 4-Carboxymuconolactone + H+ -> 5-Oxo-4,5-dihydrofuran-2-acetate + CO2 | cytosol | 4.1.1.44 | ACTI_05700 or ACTI_55180 | -
OXOAEL: 3-oxoadipate enol-lactone hydrolase | 5-Oxo-4,5-dihydrofuran-2-acetate + H2O -> 3-Oxoadipate + H+ | cytosol | 3.1.1.24 | ACTI_55180 or ACTI_73900 | -
3OADPCOAT: 3-oxoadipate CoA-transferase | 3-Oxoadipate + Succinyl-CoA -> 3-Oxoadipyl-CoA + Succinate | cytosol | 2.8.3.6 | ACTI_64350 and ACTI_64360 | -
DHSKDH: Dehydroshikimate dehydratase | 3-Dehydroshikimate -> 3,4-Dihydroxybenzoate + H2O | cytosol | 4.2.1.118 | ACTI_07240 | -
VNDH: VanillinNAD oxidoreductase | H2O + NAD+ + Vanillin -> 2 H+ + NADH + Vanillate | cytosol | 1.2.1.67 | ACTI_50940 | -
VNTDM: Vanillateoxygen oxidoreductase  demethylating | H+ + NADH + O2 + Vanillate -> 3,4-Dihydroxybenzoate + Formaldehyde + H2O + NAD+ | cytosol | 1.14.13.82 | ACTI_68850 and ACTI_68870 | -

Genes: ACTI_64350, ACTI_64360, ACTI_05700, ACTI_55180, ACTI_55130, ACTI_07240, ACTI_55170, ACTI_73900, ACTI_55150, ACTI_55160, ACTI_50940, ACTI_68850, ACTI_68870